AGORA2 Escherichia coli KTE74: Fluorobenzoate degradation
Organism: Escherichia coli KTE74
3 reactions and 1 gene.

reaction | equation | compartment | EC | gene rule | PMID
3-fluorocyclohexadiene-cis,cis-1,2-diol-1-carboxylate:NAD+oxidoreductase (decarboxylating) | 3-Fluorocyclohexadiene-cis,cis-1,2-diol-1-carboxylate + NAD+ -> 3-Fluorocatechol + CO2 + NADH | cytosol | - | WP_000347633.1 | -
4-fluorocyclohexadiene-cis,cis-1,2-diol-1-carboxylate:NAD+oxidoreductase (decarboxylating) | 4-Fluorocyclohexadiene-cis,cis-1,2-diol-1-carboxylate + NAD+ <-> 4-Fluorocatechol + CO2 + NADH | cytosol | - | WP_000347633.1 | -
5-Fluorocyclohexadiene-cis,cis-1,2-diol-1-carboxylate:NAD+oxidoreductase (decarboxylating) | 5-Fluorocyclohexadiene-cis,cis-1,2-diol-1-carboxylate + NAD+ <-> 4-Fluorocatechol + CO2 + NADH | cytosol | - | WP_000347633.1 | -